AGORA2 Clostridiaceae nov ERR2221331: Reactions with no subsystem
Organism: Clostridiaceae nov ERR2221331
4 reactions and 11 genes.

reaction | equation | compartment | EC | gene rule | PMID
ATP synthase (four protons for one ATP) | ADP [cytosol] + 4 H+ [extracellular space] + phosphate [cytosol] → ATP [cytosol] + H2O [cytosol] + 3 H+ [cytosol] | several | 3.6.3.14 | unknown gene and (ERR2221331.contigs.RAST.CDS.1687 or ERR2221331.contigs.RAST.CDS.57) and (ERR2221331.contigs.RAST.CDS.4347 or ERR2221331.contigs.RAST.CDS.59 or ERR2221331.contigs.RAST.CDS.1685) and unknown genes and (ERR2221331.contigs.RAST.CDS.56 or ERR2221331.contigs.RAST.CDS.1688) and unknown gene and (ERR2221331.contigs.RAST.CDS.58 or ERR2221331.contigs.RAST.CDS.1686) and unknown gene | -
cytochrome oxidase bd (ubiquinol-8: 2 protons) | 2 H+ [cytosol] + 0.5 O2 [cytosol] + Ubiquinol-8 [cytosol] → H2O [cytosol] + 2 H+ [extracellular space] + Ubiquinone-8 [cytosol] | several | 1.10.3.14 | unknown genes and ERR2221331.contigs.RAST.CDS.1910 | -
NADH dehydrogenase (ubiquinone-8 & 3.5 protons) | 4.5 H+ [cytosol] + NADH [cytosol] + Ubiquinone-8 [cytosol] → 3.5 H+ [extracellular space] + NAD+ [cytosol] + Ubiquinol-8 [cytosol] | several | 1.6.5.3 | unknown genes and ERR2221331.contigs.RAST.CDS.2195 and unknown genes | -
bio1 | 0.0030965 10-Formyltetrahydrofolate + 0.0030965 2-Demethylmenaquinone 8 + 0.0030965 5-Methyltetrahydrofolate + 0.0030965 acyl carrier protein + 0.025011 Peptidoglycan polymer (n subunits) + 0.0030965 Adenosylcobalamin + 0.42793 L-alanine + 0.0030965 S-Adenosyl-L-methionine + 0.2467 L-arginine + 0.20083 L-asparagine + 0.20083 L-aspartate + 40.1102 ATP + 0.0030965 calcium(2+) + 0.0030965 Chloride + 0.010648 cardiolipin (tetraoctadecanoyl, n-C18:0) + 0.010648 cardiolipin (14-methyl-hexadecanoyl, anteiso-C17) + 0.010648 cardiolipin (15-methyl-hexadecanoyl, iso-C17) + 0.0030965 CoA + 0.0030965 Co2+ + 0.084104 CTP + 0.0030965 Cu2+ + 0.076147 L-cysteine + 0.021742 dATP + 0.010305 dCTP + 0.010305 dGTP + DNA replication + 0.021742 dTTP + 0.0030965 FAD + 0.0030965 Fe2+ + 0.0030965 Fe3+ + 0.21909 L-glutamine + 0.21909 L-glutamate + 0.50987 Glycine + 0.001806 glycerol teichoic acid (n=45), linked, unsubstituted + 0.001806 glycerol teichoic acid (n=45), linked, D-ala substituted + 0.001806 glycerol teichoic acid (n=45), linked, glucose substituted + 0.0030965 Reduced glutathione + 0.13541 GTP + 35.5403 H2O + 0.079264 L-histidine + 0.2418 L-isoleucine + 0.0030965 potassium + 0.37539 L-leucine + 0.28544 L-lysine + 0.1278 L-methionine + 0.0030965 magnesium + 0.0030965 Mn2+ + 0.0030965 Menaquinone 8 + 0.0030965 NAD+ + 0.0030965 NADP+ + 0.010648 phosphatidylethanolamine (dioctadecanoyl, n-C18:0) + 0.010648 Phosphatidylethanolamine (14-methyl-hexadecanoyl, anteiso-C17) + 0.010648 Phosphatidylethanolamine (15-methyl-hexadecanoyl, iso-C17) + 0.010648 Phosphatidylglycerol (dioctadecanoyl, n-C18:0) + 0.010648 Phosphatidylglycerol (14-methyl-hexadecanoyl, anteiso-C17) + 0.010648 Phosphatidylglycerol (15-methyl-hexadecanoyl, iso-C17) + 0.15452 L-phenylalanine + 0.0030965 Protoheme + 0.18435 L-proline + Protein biosynthesis + 0.0030965 Putrescine + 0.0030965 Pyridoxal 5-phosphate + 0.0030965 Ubiquinone-8 + 0.0030965 Riboflavin + RNA transcription + 0.17946 L-serine + 0.0030965 Siroheme + 0.0030965 sulfate + 0.0030965 Spermidine + 0.001885 minor teichoic acid (acetylgalactosamine glucose phosphate, n=30) + 0.0030965 5,6,7,8-Tetrahydrofolate + 0.0030965 Thiamine diphosphate + 0.21107 L-threonine + 0.047202 L-tryptophan + 0.12068 L-tyrosine + 0.025011 Undecaprenyl diphosphate + 0.090832 UTP + 0.35223 L-valine + 0.0030965 Zinc → 0.025011 Peptidoglycan polymer (n-1 subunits) + 40 ADP + 0.0030965 apoprotein + Produced biomass + 0.0030965 Cobinamide + 0.0030965 5,6-Dimethylbenzimidazole + 40 H+ + 39.9969 phosphate + 0.48461 Diphosphate | cytosol | - | - | -

Genes: ERR2221331.contigs.RAST.CDS.1687, ERR2221331.contigs.RAST.CDS.57, ERR2221331.contigs.RAST.CDS.4347, ERR2221331.contigs.RAST.CDS.59, ERR2221331.contigs.RAST.CDS.1685, ERR2221331.contigs.RAST.CDS.56, ERR2221331.contigs.RAST.CDS.1688, ERR2221331.contigs.RAST.CDS.58, ERR2221331.contigs.RAST.CDS.1686, ERR2221331.contigs.RAST.CDS.1910, ERR2221331.contigs.RAST.CDS.2195